brassinolide biosynthesis I in an organism or community that the file does not name
Subsystem of Oscillatoria-nigro-viridis (paromita98/RECONSTRUCTION-OF-GENOME-SCALE-METABOLIC-MODEL), a genome-scale metabolic model of an organism or community that the file does not name. It holds 4 reactions.

- NAD + Isolithocholate <-> H+ + NADH + 3-Oxo-5beta-cholanate in the cytosol. 3beta-hydroxycholanate 3-dehydrogenase (NAD+) forming isoLCA (EC 1.1.1.391), no gene assigned.
- NADP + Isolithocholate <-> H+ + NADPH + 3-Oxo-5beta-cholanate in the cytosol. 3beta-hydroxycholanate 3-dehydrogenase (NADP+) forming isoLCA (EC 1.1.1.393), no gene assigned.
- NAD + 3beta,12alpha-dihydroxy-5beta-cholan-24-oate <-> H+ + NADH + (5beta,12alpha)-12-hydroxy-3-oxocholan-24-oate in the cytosol. 3beta-hydroxycholanate 3-dehydrogenase (NAD+) forming isoDCA, no gene assigned.
- NADP + 3beta,12alpha-dihydroxy-5beta-cholan-24-oate <-> H+ + NADPH + (5beta,12alpha)-12-hydroxy-3-oxocholan-24-oate in the cytosol. 3beta-hydroxycholanate 3-dehydrogenase (NADP+) forming isoDCA (EC 1.1.1.393), no gene assigned.